Reactions with no subsystem in an organism or community that the file does not name (part 45 of 55)
Subsystem of kbase_com (YunliEricHsieh/IMIC), a genome-scale metabolic model of an organism or community that the file does not name. It holds 17801 reactions and 8710 genes.

reaction | equation | compartment | EC | gene rule | PMID
MNXR192397_c2 | MNXM1 + MNXM1105937 + MNXM1093479 -> MNXM1105762 + MNXM1106007 | cytosol_2 | - | - | -
MNXR192635_c2 | MNXM1105762 + MNXM1104459 -> MNXM1 + MNXM1105937 + MNXM1104535 | cytosol_2 | - | HLX44_RS15160 or (HLX44_RS15160 and HLX44_RS15155) or HLX44_RS15155 | -
MNXR192389_c2 | MNXM1 + MNXM1105937 + MNXM1104435 -> MNXM1105762 + MNXM1104661 | cytosol_2 | - | HLX44_RS08870 | -
MNXR192389_c2_r | MNXM1105762 + MNXM1104661 -> MNXM1 + MNXM1105937 + MNXM1104435 | cytosol_2 | - | HLX44_RS08870 | -
MNXR192608_c2 | MNXM1105937 + MNXM114 -> MNXM1105762 + MNXM1105060 | cytosol_2 | - | HLX44_RS04355 and HLX44_RS02065 | -
MNXR106651_c2 | 2 H2O + MNXM5 + MNXM1105060 -> MNXM1 + MNXM741173 + MNXM738702 | cytosol_2 | - | HLX44_RS07475 | -
MNXR104650_c2 | 3 MNXM1 + 3 MNXM738702 + MNXM726339 -> 3 H2O + 3 MNXM5 + MNXM124865 | cytosol_2 | - | HLX44_RS03590 | -
MNXR97007_c2 | MNXM124865 + MNXM418 -> MNXM26 + MNXM738068 | cytosol_2 | - | HLX44_RS11395 and HLX44_RS10885 and HLX44_RS11525 and HLX44_RS04635 and HLX44_RS02040 | -
MNXR95269_c2 | MNXM3 + MNXM26 -> MNXM40333 + MNXM280 | cytosol_2 | - | HLX44_RS10795 and HLX44_RS09850 | -
MNXR95427_c2 | H2O + MNXM280 -> MNXM1 + MNXM9 + MNXM26 | cytosol_2 | - | HLX44_RS03590 | -
MNXR95270_c2 | MNXM1 + MNXM1103847 -> MNXM13 + MNXM664 | cytosol_2 | - | HLX44_RS20205 | -
MNXR96327_c2_r | MNXM1 + MNXM10 + MNXM664 -> MNXM8 + MNXM2757 | cytosol_2 | - | HLX44_RS01205 | -
MNXR96327_c2 | MNXM8 + MNXM2757 -> MNXM1 + MNXM10 + MNXM664 | cytosol_2 | - | HLX44_RS21040 | -
MNXR134945_c2 | MNXM1 + MNXM10 + MNXM8005 -> MNXM8 + MNXM8006 | cytosol_2 | - | HLX44_RS22865 | -
MNXR101446_c2 | MNXM8 + MNXM1107192 -> MNXM13 + MNXM10 + MNXM23 | cytosol_2 | - | HLX44_RS16345 and HLX44_RS16545 | -
MNXR134943_c2 | MNXM1 + MNXM10 + MNXM8196 -> MNXM8 + MNXM8194 | cytosol_2 | - | HLX44_RS19035 or HLX44_RS06845 or HLX44_RS16675 | -
MNXR99475_c2 | MNXM8 + MNXM39 -> MNXM13 + MNXM10 | cytosol_2 | - | HLX44_RS07390 | -
MNXR149075_c2 | 2 MNXM1 + MNXM10 + MNXM733433 -> MNXM8 + MNXM728618 | cytosol_2 | - | HLX44_RS07790 or HLX44_RS05330 | -
MNXR149081_c2 | MNXM731940 + MNXM728618 -> MNXM13 + MNXM740696 + MNXM728599 | cytosol_2 | - | HLX44_RS06725 | -
MNXR152659_c2_r | MNXM738702 + MNXM728599 -> MNXM5 + MNXM733306 | cytosol_2 | - | HLX44_RS01205 or (HLX44_RS17375 and HLX44_RS16390 and HLX44_RS01080 and HLX44_RS04730 and HLX44_RS03975 and HLX44_RS11950) | -
MNXR101443_c2 | MNXM5 + MNXM1107192 -> MNXM13 + MNXM738702 + MNXM23 | cytosol_2 | - | HLX44_RS17875 and HLX44_RS10715 and HLX44_RS15390 and HLX44_RS11815 | -
MNXR103140_c2 | H2O + MNXM3 + MNXM23 -> 3 MNXM1 + MNXM9 + MNXM728294 + MNXM73 | cytosol_2 | - | HLX44_RS13895 | -
MNXR190870_c2 | MNXM1 + MNXM3 + MNXM1103302 -> MNXM40333 + MNXM1102191 | cytosol_2 | - | HLX44_RS07895 | -
MNXR146329_c2 | MNXM1102191 + MNXM741334 -> H2O + MNXM411 + MNXM729079 | cytosol_2 | - | HLX44_RS14515 and HLX44_RS14520 | -
MNXR101939_c2 | MNXM3 + MNXM411 -> MNXM40333 + MNXM360 | cytosol_2 | - | HLX44_RS03855 or (HLX44_RS19380 and HLX44_RS00455 and HLX44_RS03995 and HLX44_RS22925 and HLX44_RS01720 and HLX44_RS13440 and HLX44_RS15945 and HLX44_RS07035 and HLX44_RS12585 and HLX44_RS12050 and HLX44_RS17980 and HLX44_RS20275) | -
MNXR190894_c2 | MNXM360 + MNXM1104207 -> MNXM1 + MNXM1103302 + MNXM411 | cytosol_2 | - | HLX44_RS07475 | -
MNXR188531_c2 | H2O + MNXM1103302 -> MNXM9 + MNXM1104207 | cytosol_2 | - | HLX44_RS18655 | -
MNXR189682_c2 | MNXM1104207 + MNXM1103428 -> MNXM1 + MNXM1103302 + MNXM1104559 | cytosol_2 | - | (HLX44_RS18660 and HLX44_RS11180) or HLX44_RS11390 | -
MNXR136293_c2_r | 24 MNXM1 + 24 MNXM1103302 + MNXM5793 -> 24 MNXM740148 + MNXM6243 | cytosol_2 | - | HLX44_RS04945 and HLX44_RS03075 and HLX44_RS19285 | -
MNXR136293_c2 | 24 MNXM740148 + MNXM6243 -> 24 MNXM1 + 24 MNXM1103302 + MNXM5793 | cytosol_2 | - | HLX44_RS20545 | -
MNXR190894_c2_r | MNXM1 + MNXM1103302 + MNXM411 -> MNXM360 + MNXM1104207 | cytosol_2 | - | HLX44_RS19035 or HLX44_RS06845 or HLX44_RS16675 | -
MNXR190862_c2 | MNXM1104207 + MNXM1103553 -> MNXM1 + MNXM1103302 + MNXM1103285 | cytosol_2 | - | HLX44_RS22850 | -
MNXR146323_c2 | MNXM741334 + MNXM1103285 -> H2O + MNXM729079 + MNXM436 | cytosol_2 | - | HLX44_RS15625 | -
MNXR96118_c2 | MNXM3 + MNXM436 -> MNXM40333 + MNXM344 | cytosol_2 | - | HLX44_RS06610 | -
MNXR95613_c2 | MNXM23 + MNXM344 -> MNXM1 + MNXM73 + MNXM436 | cytosol_2 | - | HLX44_RS08870 | -
MNXR148728_c2 | 2 MNXM1 + MNXM738702 + MNXM728706 -> MNXM5 + MNXM728734 | cytosol_2 | - | HLX44_RS08870 | -
MNXR192434_c2 | MNXM5 + MNXM1105858 -> MNXM1 + MNXM738702 + MNXM1104491 | cytosol_2 | - | HLX44_RS06395 | -
MNXR188641_c2 | H2O + MNXM1104491 -> MNXM1 + MNXM734080 | cytosol_2 | - | HLX44_RS13935 or HLX44_RS06400 | -
MNXR97053_c2 | MNXM1 + MNXM3 + MNXM266 -> MNXM40333 + MNXM411 | cytosol_2 | - | HLX44_RS14845 | -
MNXR146317_c2 | MNXM40333 + MNXM741334 -> H2O + MNXM729079 + MNXM735047 | cytosol_2 | - | HLX44_RS09840 | -
MNXR145593_c2 | H2O + MNXM738804 + MNXM729079 -> MNXM1106044 + MNXM741334 | cytosol_2 | - | HLX44_RS18855 | -
MNXR145593_c2_r | MNXM1106044 + MNXM741334 -> H2O + MNXM738804 + MNXM729079 | cytosol_2 | - | HLX44_RS06180 or HLX44_RS06180 | -
MNXR151718_c2 | H2O + MNXM738804 + MNXM729079 -> MNXM741334 + MNXM2245 | cytosol_2 | - | HLX44_RS06185 | -
MNXR151718_c2_r | MNXM741334 + MNXM2245 -> H2O + MNXM738804 + MNXM729079 | cytosol_2 | - | HLX44_RS09780 and HLX44_RS09775 | -
MNXR150010_c2 | H2O + MNXM729079 + MNXM163551 -> MNXM741334 + MNXM731288 | cytosol_2 | - | HLX44_RS01435 | -
MNXR150010_c2_r | MNXM741334 + MNXM731288 -> H2O + MNXM729079 + MNXM163551 | cytosol_2 | - | HLX44_RS03035 | -
MNXR146530_c2_r | MNXM1 + MNXM738702 + MNXM729079 -> MNXM5 + MNXM741334 | cytosol_2 | - | - | -
MNXR104541_c2 | H2O + MNXM5 + MNXM172 -> 2 MNXM1 + MNXM25 + MNXM738702 | cytosol_2 | - | HLX44_RS08645 | -
MNXR195431_c2 | MNXM1 + MNXM735438 + MNXM738702 + MNXM164 -> H2O + MNXM5 + MNXM1137687 | cytosol_2 | - | HLX44_RS04945 and HLX44_RS03075 and HLX44_RS19285 | -
MNXR145718_c2 | MNXM5 + MNXM1104393 -> MNXM1 + MNXM738702 + MNXM1102150 | cytosol_2 | - | HLX44_RS06225 or HLX44_RS06220 or HLX44_RS06215 | -
MNXR188117_c2 | H2O + MNXM29 + MNXM1102150 -> MNXM737787 + MNXM1103936 | cytosol_2 | - | HLX44_RS09755 | -
MNXR191099_c2 | MNXM3 + MNXM39 + MNXM1103936 -> MNXM9 + MNXM40333 + MNXM1102376 | cytosol_2 | - | HLX44_RS18655 | -
MNXR139056_c2 | MNXM3 + MNXM741173 + MNXM1102376 -> MNXM1 + MNXM9 + MNXM40333 + MNXM33047 | cytosol_2 | - | HLX44_RS03855 | -
MNXR146717_c2 | 4 MNXM1 + MNXM726770 -> 4 MNXM13 + MNXM1322 | cytosol_2 | - | HLX44_RS10870 | -
MNXR152979_c2 | MNXM1 + H2O + MNXM2073 -> MNXM729302 + MNXM737266 | cytosol_2 | - | HLX44_RS07475 | -
MNXR145054_c2 | MNXM3 + MNXM729302 + MNXM728115 -> MNXM1 + MNXM9 + MNXM40333 + MNXM733858 | cytosol_2 | - | HLX44_RS19035 or HLX44_RS06845 or HLX44_RS16675 | -
MNXR188594_c2 | MNXM1 + MNXM1103557 -> MNXM13 + MNXM1104823 | cytosol_2 | - | HLX44_RS04015 or HLX44_RS08890 | -
MNXR188529_c2 | H2O + MNXM1104823 -> MNXM9 + MNXM1103104 | cytosol_2 | - | HLX44_RS20205 | -
MNXR190884_c2 | MNXM1103104 + MNXM286 -> MNXM1 + MNXM1104823 + MNXM735047 | cytosol_2 | - | HLX44_RS03245 and HLX44_RS12030 and HLX44_RS18875 and HLX44_RS11185 and HLX44_RS05145 | -
MNXR188974_c2 | MNXM1 + MNXM3 + MNXM1104823 -> MNXM40333 + MNXM1102128 | cytosol_2 | - | HLX44_RS12070 | -
MNXR146335_c2 | MNXM1102128 + MNXM741334 -> H2O + MNXM729079 + MNXM572 | cytosol_2 | - | HLX44_RS21955 | -
MNXR101938_c2 | MNXM3 + MNXM572 -> MNXM40333 + MNXM452 | cytosol_2 | - | HLX44_RS01260 | -
MNXR151239_c2 | MNXM1 + MNXM40333 + MNXM732594 -> MNXM3 + MNXM731177 | cytosol_2 | - | HLX44_RS05345 | -
MNXR103099_c2 | MNXM3 + MNXM46 -> MNXM13 + MNXM40333 + MNXM73 | cytosol_2 | - | HLX44_RS16870 and HLX44_RS00445 | -
MNXR95269_c2_r | MNXM40333 + MNXM280 -> MNXM3 + MNXM26 | cytosol_2 | - | HLX44_RS15010 | -
MNXR190571_c2 | MNXM3 + MNXM727276 + MNXM26 -> MNXM1 + MNXM11 + MNXM1104266 + MNXM728294 | cytosol_2 | - | HLX44_RS15625 | -
MNXR188714_c2 | MNXM9 + MNXM1104266 -> MNXM727276 + MNXM280 | cytosol_2 | - | HLX44_RS05960 and HLX44_RS02510 | -
MNXR188714_c2_r | MNXM727276 + MNXM280 -> MNXM9 + MNXM1104266 | cytosol_2 | - | (HLX44_RS18130 and HLX44_RS09270) or HLX44_RS07955 | -
MNXR190844_c2 | H2O + MNXM1104266 + MNXM46 -> MNXM1 + MNXM727276 + MNXM1107753 | cytosol_2 | - | HLX44_RS01350 | -
MNXR154367_c2 | MNXM1107753 -> H2O + MNXM1092518 | cytosol_2 | - | HLX44_RS21290 | -
MNXR191427_c2_r | H2O + MNXM1092518 -> MNXM89661 | cytosol_2 | - | HLX44_RS02420 | -
MNXR191123_c2 | MNXM89661 -> MNXM25 + MNXM69 | cytosol_2 | - | HLX44_RS08980 and HLX44_RS09275 | -
MNXR188878_c2 | MNXM25 + MNXM3 + MNXM727276 -> MNXM9 + MNXM40333 + MNXM1104774 | cytosol_2 | - | HLX44_RS17875 and HLX44_RS10715 and HLX44_RS15390 and HLX44_RS11815 | -
MNXR152934_c2 | MNXM1104774 + MNXM1277 -> MNXM727276 + MNXM735017 | cytosol_2 | - | HLX44_RS01135 | -
MNXR188559_c2 | MNXM727276 + MNXM159 -> MNXM39 + MNXM1106156 | cytosol_2 | - | HLX44_RS09510 | -
MNXR188623_c2 | MNXM9 + MNXM1106156 -> MNXM727276 + MNXM1499 | cytosol_2 | - | HLX44_RS05120 or (HLX44_RS16350 and HLX44_RS16355 and HLX44_RS16595 and HLX44_RS16590 and HLX44_RS16360 and HLX44_RS16585 and HLX44_RS16365 and HLX44_RS16580) | -
MNXR188623_c2_r | MNXM727276 + MNXM1499 -> MNXM9 + MNXM1106156 | cytosol_2 | - | HLX44_RS14800 | -
MNXR188686_c2 | MNXM3 + MNXM60 + MNXM1106156 -> MNXM1 + MNXM9 + MNXM40333 + MNXM1107904 | cytosol_2 | - | HLX44_RS21040 | -
MNXR145677_c2 | MNXM1 + MNXM256 + MNXM1103447 -> MNXM13 + MNXM739352 | cytosol_2 | - | HLX44_RS05170 and HLX44_RS15835 | -
MNXR149063_c2 | MNXM1 + MNXM731940 + MNXM728621 -> MNXM13 + MNXM740696 + MNXM728611 | cytosol_2 | - | HLX44_RS18790 | -
MNXR152680_c2_r | MNXM1 + MNXM738702 + MNXM728611 -> MNXM5 + MNXM725897 | cytosol_2 | - | HLX44_RS17195 | -
MNXR153413_c2 | MNXM5 + MNXM730435 -> MNXM1 + MNXM738702 + MNXM622 | cytosol_2 | - | HLX44_RS07475 | -
MNXR135981_c2 | 2 MNXM1 + MNXM92581 -> MNXM13 + MNXM162700 | cytosol_2 | - | HLX44_RS05330 | -
MNXR96481_c2 | 2 MNXM1 + MNXM742 -> MNXM13 + MNXM729302 | cytosol_2 | - | (HLX44_RS05140 and HLX44_RS15215) or HLX44_RS10405 | -
MNXR152986_c2 | MNXM729302 + MNXM337 -> MNXM1 + H2O + MNXM23 + MNXM188 | cytosol_2 | - | HLX44_RS19720 and HLX44_RS04220 and HLX44_RS14965 and HLX44_RS14605 and HLX44_RS04150 | -
MNXR190678_c2 | MNXM1104453 + MNXM188 -> MNXM1 + MNXM11 + MNXM1489 | cytosol_2 | - | HLX44_RS10795 and HLX44_RS09850 | -
MNXR188491_c2 | MNXM11 + MNXM1108016 -> MNXM1104453 + MNXM274 | cytosol_2 | - | HLX44_RS13230 and HLX44_RS06415 | -
MNXR153057_c2 | MNXM3 + MNXM1104453 -> MNXM1 + MNXM11 + MNXM728134 | cytosol_2 | - | HLX44_RS05960 and HLX44_RS02510 | -
MNXR175999_c2 | MNXM11 + MNXM10882 -> MNXM3 + MNXM12289 | cytosol_2 | - | HLX44_RS16810 | -
MNXR177186_c2 | 2 MNXM12289 + MNXM1193 -> H2O + MNXM1103916 + 2 MNXM13032 | cytosol_2 | - | HLX44_RS13505 | -
MNXR114669_c2_r | MNXM11 + MNXM1103916 -> H2O + MNXM1100966 | cytosol_2 | - | HLX44_RS16060 | -
MNXR114669_c2 | H2O + MNXM1100966 -> MNXM11 + MNXM1103916 | cytosol_2 | - | HLX44_RS03600 | -
MNXR177587_c2 | MNXM11 + MNXM8251 -> MNXM3 + MNXM727945 | cytosol_2 | - | - | -
MNXR145952_c2 | MNXM3 + MNXM1107898 -> MNXM1 + MNXM40333 + MNXM1106095 | cytosol_2 | - | HLX44_RS11485 | -
MNXR147046_c2 | H2O + MNXM1106095 -> MNXM9 + MNXM1107898 | cytosol_2 | - | HLX44_RS11085 | -
MNXR106812_c2 | MNXM1107898 + MNXM739946 -> MNXM258 + MNXM186 | cytosol_2 | - | HLX44_RS02015 | -
MNXR106812_c2_r | MNXM258 + MNXM186 -> MNXM1107898 + MNXM739946 | cytosol_2 | - | HLX44_RS09770 | -
MNXR144996_c2 | MNXM1107898 + MNXM37 -> MNXM741173 + MNXM1104065 | cytosol_2 | - | HLX44_RS14190 or HLX44_RS14190 or HLX44_RS02470 | -
MNXR115917_c2 | H2O + MNXM1104065 -> MNXM1107898 + MNXM729302 | cytosol_2 | - | HLX44_RS16810 | -
MNXR191976_c2_r | MNXM1107898 -> MNXM1105856 | cytosol_2 | - | HLX44_RS01310 | -
MNXR191976_c2 | MNXM1105856 -> MNXM1107898 | cytosol_2 | - | HLX44_RS00695 or HLX44_RS00690 | -
MNXR112107_c2_r | MNXM1107898 + MNXM258 -> MNXM739946 + MNXM733314 | cytosol_2 | - | - | -
MNXR112107_c2 | MNXM739946 + MNXM733314 -> MNXM1107898 + MNXM258 | cytosol_2 | - | HLX44_RS08200 | -
MNXR191975_c2_r | MNXM1107898 -> MNXM1105858 | cytosol_2 | - | HLX44_RS15430 or HLX44_RS13755 | -
MNXR191975_c2 | MNXM1105858 -> MNXM1107898 | cytosol_2 | - | HLX44_RS11490 | -
MNXR191290_c2_r | MNXM1 + MNXM10 + MNXM1107898 -> MNXM8 + MNXM1104463 | cytosol_2 | - | HLX44_RS03195 | -
MNXR191290_c2 | MNXM8 + MNXM1104463 -> MNXM1 + MNXM10 + MNXM1107898 | cytosol_2 | - | HLX44_RS01115 | -
MNXR148726_c2 | 2 MNXM1 + MNXM10 + MNXM728706 -> MNXM8 + MNXM728734 | cytosol_2 | - | HLX44_RS03195 | -
MNXR149053_c2 | MNXM728734 + MNXM731940 -> MNXM13 + MNXM728607 + MNXM740696 | cytosol_2 | - | HLX44_RS10160 | -
MNXR152676_c2_r | MNXM738702 + MNXM728607 -> MNXM5 + MNXM733050 | cytosol_2 | - | HLX44_RS13565 | -
MNXR188456_c2 | MNXM5 + MNXM1102150 -> MNXM738702 + MNXM511 | cytosol_2 | - | HLX44_RS05330 | -
MNXR188454_c2 | H2O + MNXM511 -> MNXM1 + MNXM1102376 | cytosol_2 | - | HLX44_RS05330 | -
MNXR191095_c2 | H2O + MNXM1102376 -> MNXM1 + MNXM39 + MNXM1103936 | cytosol_2 | - | HLX44_RS02100 | -
MNXR166698_c2 | 2 MNXM1 + MNXM1103936 + MNXM1094915 -> H2O + MNXM511 + MNXM1104522 | cytosol_2 | - | HLX44_RS16750 and HLX44_RS08695 and HLX44_RS16885 | -
MNXR165700_c2 | MNXM1102376 + MNXM1104522 -> MNXM1 + MNXM1103936 + MNXM1094915 | cytosol_2 | - | HLX44_RS20145 | -
MNXR165854_c2 | H2O + MNXM3 + MNXM37 + MNXM1094915 -> MNXM1 + MNXM9 + MNXM40333 + MNXM741173 + MNXM1094916 | cytosol_2 | - | HLX44_RS08870 | -
MNXR108734_c2 | MNXM3 + MNXM1094916 -> MNXM1 + MNXM9 + MNXM1105983 + MNXM40333 | cytosol_2 | - | HLX44_RS05170 and HLX44_RS15835 | -
MNXR142626_c2 | MNXM8 + H2O + MNXM1105983 -> 4 MNXM1 + MNXM10 + 2 MNXM39 + MNXM1104391 | cytosol_2 | - | HLX44_RS09675 | -
MNXR152292_c2 | MNXM1 + MNXM10 + MNXM730235 -> MNXM8 + MNXM1106144 | cytosol_2 | - | HLX44_RS18855 | -
MNXR152292_c2_r | MNXM8 + MNXM1106144 -> MNXM1 + MNXM10 + MNXM730235 | cytosol_2 | - | HLX44_RS21040 | -
MNXR149066_c2 | MNXM1 + MNXM10 + MNXM728591 -> MNXM8 + MNXM728540 | cytosol_2 | - | HLX44_RS05170 and HLX44_RS15835 | -
MNXR149073_c2 | MNXM731940 + MNXM728540 -> MNXM13 + MNXM740696 + MNXM728595 | cytosol_2 | - | HLX44_RS03625 and HLX44_RS11425 | -
MNXR152656_c2_r | MNXM1 + MNXM738702 + MNXM728595 -> MNXM5 + MNXM728731 | cytosol_2 | - | HLX44_RS01260 | -
MNXR146106_c2 | MNXM5 + MNXM737312 -> MNXM13 + MNXM738702 + MNXM153 | cytosol_2 | - | HLX44_RS15125 and HLX44_RS10875 | -
MNXR105000_c2_r | MNXM741173 + MNXM153 -> MNXM20 + MNXM76 | cytosol_2 | - | HLX44_RS01430 | -
MNXR95434_c2 | MNXM20 + MNXM164994 -> MNXM741173 + MNXM1872 | cytosol_2 | - | HLX44_RS19785 | -
MNXR95434_c2_r | MNXM741173 + MNXM1872 -> MNXM20 + MNXM164994 | cytosol_2 | - | HLX44_RS10295 | -
MNXR95477_c2 | H2O + MNXM164994 -> MNXM26 + MNXM644 | cytosol_2 | - | HLX44_RS20205 | -
MNXR190492_c2 | MNXM1103802 + MNXM26 -> MNXM1104266 + MNXM729595 | cytosol_2 | - | HLX44_RS01260 | -
MNXR188337_c2 | H2O + MNXM1104266 + MNXM69 -> MNXM1 + MNXM727276 + MNXM1107192 | cytosol_2 | - | HLX44_RS01260 | -
MNXR99705_c2 | MNXM1107192 -> H2O + MNXM737340 | cytosol_2 | - | HLX44_RS19220 and HLX44_RS12785 | -
MNXR99706_c2 | MNXM1 + MNXM737340 + MNXM729595 -> H2O + MNXM739483 | cytosol_2 | - | HLX44_RS09675 | -
MNXR99706_c2_r | H2O + MNXM739483 -> MNXM1 + MNXM737340 + MNXM729595 | cytosol_2 | - | HLX44_RS18175 or HLX44_RS18165 | -
MNXR134898_c2 | MNXM1 + MNXM738702 + MNXM9695 -> MNXM5 + MNXM9694 | cytosol_2 | - | HLX44_RS08265 | -
MNXR96238_c2 | H2O + MNXM5 + MNXM457 -> 2 MNXM1 + MNXM289 + MNXM738702 | cytosol_2 | - | HLX44_RS09280 and HLX44_RS06720 | -
MNXR146147_c2 | 2 MNXM1 + MNXM740002 -> MNXM13 + MNXM733923 | cytosol_2 | - | HLX44_RS07970 | -
MNXR155691_c2 | MNXM1 + H2O + MNXM266 -> MNXM729302 + MNXM234 | cytosol_2 | - | HLX44_RS03645 | -
MNXR105160_c2 | MNXM1 + MNXM3 + MNXM234 -> MNXM40333 + MNXM572 | cytosol_2 | - | HLX44_RS18185 or HLX44_RS18190 | -
MNXR102391_c2_r | MNXM1 + MNXM9 + MNXM40333 + MNXM46 -> MNXM3 + MNXM23 + MNXM60 | cytosol_2 | - | HLX44_RS15010 | -
MNXR103067_c2 | H2O + MNXM232 + MNXM23 -> MNXM13 + MNXM191 + MNXM26 | cytosol_2 | - | HLX44_RS16625 or HLX44_RS13755 | -
MNXR190617_c2_r | MNXM26 + MNXM1104065 -> H2O + MNXM1105999 | cytosol_2 | - | HLX44_RS17375 and HLX44_RS16390 and HLX44_RS01080 and HLX44_RS04730 and HLX44_RS03975 and HLX44_RS11950 | -
MNXR190617_c2 | H2O + MNXM1105999 -> MNXM26 + MNXM1104065 | cytosol_2 | - | HLX44_RS17080 or HLX44_RS17085 or HLX44_RS17075 or HLX44_RS17070 | -
MNXR144996_c2_r | MNXM741173 + MNXM1104065 -> MNXM1107898 + MNXM37 | cytosol_2 | - | HLX44_RS07790 or HLX44_RS05330 | -
MNXR191977_c2_r | MNXM1107898 -> MNXM1105857 | cytosol_2 | - | HLX44_RS03170 | -
MNXR191977_c2 | MNXM1105857 -> MNXM1107898 | cytosol_2 | - | HLX44_RS08645 | -
MNXR153021_c2 | H2O + MNXM3 + MNXM1108206 + MNXM37 -> 2 MNXM1 + MNXM11 + MNXM741173 + MNXM728294 + MNXM1107821 | cytosol_2 | - | HLX44_RS02745 | -
MNXR192440_c2 | H2O + MNXM1107821 -> MNXM729302 + MNXM1108206 | cytosol_2 | - | HLX44_RS21040 | -
MNXR154806_c2 | H2O + MNXM735438 + MNXM1108206 -> MNXM46 + MNXM729302 + MNXM732620 | cytosol_2 | - | HLX44_RS08870 | -
MNXR191988_c2 | H2O + MNXM46 + MNXM1106156 -> MNXM1 + MNXM727276 + MNXM1108543 | cytosol_2 | - | HLX44_RS04535 | -
MNXR191986_c2 | MNXM1108543 -> H2O + MNXM1792 | cytosol_2 | - | HLX44_RS16530 | -
MNXR191986_c2_r | H2O + MNXM1792 -> MNXM1108543 | cytosol_2 | - | HLX44_RS21040 | -
MNXR145622_c2_r | H2O + MNXM1792 -> MNXM1104204 | cytosol_2 | - | HLX44_RS21040 | -
MNXR145548_c2 | MNXM1104204 -> MNXM25 + MNXM23 | cytosol_2 | - | HLX44_RS08870 | -
MNXR188637_c2 | MNXM727276 + MNXM23 -> MNXM1104266 + MNXM39 | cytosol_2 | - | HLX44_RS15430 or HLX44_RS13755 | -
MNXR188826_c2 | MNXM1104266 + MNXM737787 -> MNXM727276 + MNXM418 | cytosol_2 | - | HLX44_RS10295 | -
MNXR152929_c2 | MNXM418 + MNXM741334 + MNXM1094289 -> MNXM1 + MNXM26 + MNXM726339 + MNXM738068 + MNXM729079 | cytosol_2 | - | HLX44_RS11580 | -
MNXR149175_c2 | MNXM1 + MNXM3 + MNXM741369 -> MNXM332 + MNXM735498 | cytosol_2 | - | HLX44_RS05245 or HLX44_RS05240 or HLX44_RS05240 or HLX44_RS02470 | -
MNXR184496_c2_r | 3 MNXM1 + 2 MNXM332 + 2 MNXM1103715 + MNXM729102 -> 2 MNXM3 + MNXM728243 + 2 MNXM746334 | cytosol_2 | - | - | -
MNXR145948_c2 | MNXM3 + MNXM1107945 -> MNXM1 + MNXM40333 + MNXM1103932 | cytosol_2 | - | HLX44_RS11835 | -
MNXR146532_c2 | MNXM1103932 -> MNXM77 + MNXM739946 | cytosol_2 | - | HLX44_RS05330 | -
MNXR146574_c2 | MNXM739946 -> MNXM77 | cytosol_2 | - | (HLX44_RS11020 and HLX44_RS11015) or HLX44_RS11385 | -
MNXR101551_c2 | MNXM77 -> MNXM9 + MNXM310 | cytosol_2 | - | HLX44_RS06295 | -
MNXR145409_c2_r | MNXM1 + MNXM738702 + MNXM310 -> MNXM5 + MNXM732880 | cytosol_2 | - | HLX44_RS00675 | -
MNXR188296_c2 | MNXM5 + MNXM1202 -> MNXM1 + MNXM738702 + MNXM1105131 | cytosol_2 | - | HLX44_RS08870 | -
MNXR188296_c2_r | MNXM1 + MNXM738702 + MNXM1105131 -> MNXM5 + MNXM1202 | cytosol_2 | - | HLX44_RS18080 | -
MNXR190908_c2 | MNXM1202 -> H2O + MNXM1103447 | cytosol_2 | - | HLX44_RS17870 and HLX44_RS02070 | -
MNXR190730_c2_r | MNXM741173 + MNXM1103447 -> MNXM20 + MNXM728337 | cytosol_2 | - | HLX44_RS07275 | -
MNXR95852_c2 | MNXM20 + MNXM1482 -> MNXM741173 + MNXM1456 | cytosol_2 | - | HLX44_RS03180 | -
MNXR95852_c2_r | MNXM741173 + MNXM1456 -> MNXM20 + MNXM1482 | cytosol_2 | - | HLX44_RS08870 | -
MNXR100642_c2 | H2O + MNXM1482 -> MNXM9 + MNXM1281 | cytosol_2 | - | HLX44_RS19720 and HLX44_RS04220 and HLX44_RS14965 and HLX44_RS14605 and HLX44_RS04150 | -
MNXR147964_c2 | MNXM8 + MNXM1281 -> MNXM1 + MNXM10 + MNXM735455 | cytosol_2 | - | HLX44_RS10295 | -
MNXR134939_c2 | MNXM1 + MNXM10 + MNXM8011 -> MNXM8 + MNXM8010 | cytosol_2 | - | HLX44_RS08265 | -
MNXR101882_c2 | MNXM8 + MNXM3 -> MNXM1 + MNXM40333 + MNXM5 | cytosol_2 | - | HLX44_RS05130 or (HLX44_RS16350 and HLX44_RS16580) or HLX44_RS05120 or (HLX44_RS16365 and HLX44_RS16595) or (HLX44_RS05125 and HLX44_RS05115) or (HLX44_RS16355 and HLX44_RS16585) or (HLX44_RS16360 and HLX44_RS16590) | -
MNXR134915_c2 | MNXM1 + MNXM738702 + MNXM10449 -> MNXM5 + MNXM10447 | cytosol_2 | - | HLX44_RS08870 | -
MNXR134915_c2_r | MNXM5 + MNXM10447 -> MNXM1 + MNXM738702 + MNXM10449 | cytosol_2 | - | HLX44_RS07275 | -
MNXR134956_c2 | MNXM1 + MNXM738702 + MNXM10116 -> MNXM5 + MNXM10035 | cytosol_2 | - | HLX44_RS10935 | -
MNXR134957_c2 | MNXM10035 -> H2O + MNXM9168 | cytosol_2 | - | HLX44_RS06230 | -
MNXR134958_c2 | MNXM1 + MNXM738702 + MNXM9168 -> MNXM5 + MNXM7607 | cytosol_2 | - | HLX44_RS08870 | -
MNXR104378_c2 | MNXM5 + MNXM602 -> MNXM1 + MNXM738702 + MNXM611 | cytosol_2 | - | HLX44_RS19595 | -
MNXR134907_c2 | MNXM1 + MNXM738702 + MNXM10220 -> MNXM5 + MNXM10218 | cytosol_2 | - | HLX44_RS10945 | -
MNXR134907_c2_r | MNXM5 + MNXM10218 -> MNXM1 + MNXM738702 + MNXM10220 | cytosol_2 | - | HLX44_RS15125 and HLX44_RS10875 | -
MNXR134919_c2 | MNXM1 + MNXM738702 + MNXM9656 -> MNXM5 + MNXM9654 | cytosol_2 | - | HLX44_RS21890 | -
MNXR100336_c2 | MNXM5 + MNXM732052 -> MNXM1 + MNXM392 + MNXM738702 | cytosol_2 | - | HLX44_RS18080 | -
MNXR96039_c2 | MNXM1 + MNXM738702 + MNXM1177 -> MNXM9 + MNXM5 + MNXM361 | cytosol_2 | - | HLX44_RS07960 and HLX44_RS14560 | -
MNXR125801_c2 | MNXM23 + MNXM361 -> MNXM1 + 2 H2O + MNXM807 | cytosol_2 | - | HLX44_RS10295 | -
MNXR134882_c2 | MNXM1 + MNXM738702 + MNXM10327 -> MNXM5 + MNXM10326 | cytosol_2 | - | HLX44_RS17155 | -
MNXR134882_c2_r | MNXM5 + MNXM10326 -> MNXM1 + MNXM738702 + MNXM10327 | cytosol_2 | - | HLX44_RS12060 | -
MNXR97069_c2 | MNXM1 + MNXM854 -> MNXM13 + H2O + MNXM770 | cytosol_2 | - | HLX44_RS00780 | -
MNXR106443_c2 | H2O + MNXM5 + MNXM770 -> 2 MNXM1 + MNXM20 + MNXM738702 | cytosol_2 | - | HLX44_RS07475 | -
MNXR149087_c2 | 2 MNXM1 + MNXM738702 + MNXM728724 -> MNXM5 + MNXM728548 | cytosol_2 | - | HLX44_RS20150 and HLX44_RS15225 | -
MNXR152666_c2 | MNXM5 + MNXM733097 -> MNXM738702 + MNXM728603 | cytosol_2 | - | HLX44_RS19035 or HLX44_RS06845 or HLX44_RS16675 | -
MNXR152666_c2_r | MNXM738702 + MNXM728603 -> MNXM5 + MNXM733097 | cytosol_2 | - | HLX44_RS19035 or HLX44_RS06845 or HLX44_RS16675 | -
MNXR145409_c2 | MNXM5 + MNXM732880 -> MNXM1 + MNXM738702 + MNXM310 | cytosol_2 | - | HLX44_RS14070 | -
MNXR188121_c2 | MNXM1 + MNXM286 + MNXM1101285 -> MNXM735047 + MNXM1103285 | cytosol_2 | - | HLX44_RS21165 and HLX44_RS21160 | -
MNXR188121_c2_r | MNXM735047 + MNXM1103285 -> MNXM1 + MNXM286 + MNXM1101285 | cytosol_2 | - | HLX44_RS16835 or HLX44_RS01285 or (HLX44_RS02130 and HLX44_RS13640) | -
MNXR188143_c2 | H2O + MNXM1101285 -> MNXM9 + MNXM1103400 | cytosol_2 | - | HLX44_RS09380 | -
MNXR146175_c2 | MNXM9 + MNXM1103400 -> MNXM1103205 + MNXM733114 | cytosol_2 | - | HLX44_RS18220 | -
MNXR132656_c2_r | MNXM732487 + MNXM1103205 -> MNXM9 + MNXM1103335 | cytosol_2 | - | HLX44_RS10330 | -
MNXR145303_c2 | H2O + MNXM1103335 -> MNXM732487 + MNXM1108051 | cytosol_2 | - | HLX44_RS11550 or HLX44_RS19040 | -
MNXR189840_c2 | MNXM3 + MNXM1108051 -> MNXM1 + MNXM40333 + MNXM1104056 | cytosol_2 | - | HLX44_RS16650 | -
MNXR189826_c2 | MNXM3 + MNXM1104056 -> MNXM1 + MNXM728294 + MNXM1104453 | cytosol_2 | - | HLX44_RS08395 or HLX44_RS03645 | -
MNXR188600_c2 | MNXM1104453 + MNXM235 -> MNXM1 + MNXM11 + MNXM1103557 | cytosol_2 | - | HLX44_RS03615 | -
MNXR188820_c2_r | MNXM11 + MNXM1103086 -> MNXM3 + MNXM58 | cytosol_2 | - | - | -
MNXR191159_c2 | MNXM3 + MNXM727604 -> MNXM40333 + MNXM1108073 | cytosol_2 | - | HLX44_RS11110 | -
MNXR95410_c2 | H2O + MNXM1108073 -> MNXM1 + MNXM9 + MNXM727604 | cytosol_2 | - | - | -
MNXR136233_c2 | 2 MNXM1 + MNXM11395 -> MNXM13 + MNXM7306 | cytosol_2 | - | HLX44_RS13775 | -
MNXR103169_c2 | MNXM1 + MNXM1397 -> MNXM1408 | cytosol_2 | - | HLX44_RS09845 | -
MNXR188249_c2 | MNXM37 + MNXM1408 -> 2 MNXM1 + MNXM741173 + MNXM1103365 + MNXM1422 | cytosol_2 | - | HLX44_RS00950 | -
MNXR190625_c2 | MNXM1102376 + MNXM1103365 -> MNXM1103936 + MNXM1104518 | cytosol_2 | - | HLX44_RS01260 | -
MNXR144590_c2 | MNXM1103936 + MNXM740461 -> MNXM729302 + MNXM1102150 + MNXM731218 | cytosol_2 | - | HLX44_RS18320 | -
MNXR188445_c2 | H2O + MNXM732866 + MNXM1102150 -> MNXM1103936 + MNXM959 | cytosol_2 | - | HLX44_RS02940 and HLX44_RS14595 | -
MNXR190914_c2 | MNXM5 + MNXM1103936 -> MNXM1 + MNXM738702 + MNXM281 | cytosol_2 | - | HLX44_RS14320 | -
MNXR151780_c2 | 4 MNXM1 + MNXM735438 + 4 MNXM731962 -> 2 H2O + 4 MNXM731953 | cytosol_2 | - | HLX44_RS09810 | -
MNXR95940_c2 | MNXM1 + MNXM739527 -> MNXM13 + MNXM328 | cytosol_2 | - | HLX44_RS02440 | -
MNXR95554_c2 | H2O + MNXM328 -> MNXM117 + MNXM118 | cytosol_2 | - | HLX44_RS18430 | -
MNXR105153_c2 | 2 MNXM1 + H2O + MNXM117 -> MNXM13 + 2 MNXM729302 | cytosol_2 | - | HLX44_RS02950 | -
MNXR190281_c2 | MNXM3 + MNXM729302 + MNXM1101474 -> 2 MNXM1 + MNXM9 + MNXM40333 + MNXM1103718 | cytosol_2 | - | HLX44_RS10295 | -
MNXR188696_c2 | MNXM1103718 + MNXM735771 + MNXM738068 -> 2 MNXM1 + MNXM11 + MNXM1103302 + MNXM730898 | cytosol_2 | - | HLX44_RS00825 | -
MNXR136258_c2_r | MNXM1103302 + MNXM11396 -> MNXM66 + MNXM8381 | cytosol_2 | - | HLX44_RS02745 | -
MNXR99880_c2 | MNXM232 + MNXM66 -> MNXM191 + MNXM77 | cytosol_2 | - | HLX44_RS08235 | -
MNXR103400_c2 | MNXM77 + MNXM599 -> 2 H2O + MNXM9 + MNXM555 | cytosol_2 | - | HLX44_RS03590 | -
MNXR188515_c2 | MNXM1 + MNXM1104453 + MNXM555 -> MNXM13 + MNXM11 + MNXM1108016 | cytosol_2 | - | HLX44_RS00845 | -
MNXR188523_c2 | H2O + MNXM1108016 -> MNXM9 + MNXM1102169 | cytosol_2 | - | HLX44_RS09870 | -
MNXR188521_c2 | MNXM9 + MNXM1102169 -> MNXM1 + MNXM1103205 + MNXM274 | cytosol_2 | - | HLX44_RS03170 | -
MNXR146175_c2_r | MNXM1103205 + MNXM733114 -> MNXM9 + MNXM1103400 | cytosol_2 | - | HLX44_RS03195 | -
MNXR145108_c2 | H2O + MNXM1103400 -> MNXM1108051 + MNXM733114 | cytosol_2 | - | - | -
MNXR189024_c2_r | MNXM1108051 + MNXM174 -> H2O + MNXM1103769 | cytosol_2 | - | HLX44_RS05170 and HLX44_RS15835 | -
MNXR189024_c2 | H2O + MNXM1103769 -> MNXM1108051 + MNXM174 | cytosol_2 | - | HLX44_RS16485 | -
MNXR145303_c2_r | MNXM732487 + MNXM1108051 -> H2O + MNXM1103335 | cytosol_2 | - | HLX44_RS09770 | -
MNXR145108_c2_r | MNXM1108051 + MNXM733114 -> H2O + MNXM1103400 | cytosol_2 | - | HLX44_RS10330 | -
MNXR189022_c2 | MNXM1104453 + MNXM174 -> MNXM1 + MNXM11 + MNXM1104385 | cytosol_2 | - | HLX44_RS09805 and HLX44_RS10915 | -
MNXR188525_c2 | H2O + MNXM1104385 -> MNXM9 + MNXM1103769 | cytosol_2 | - | HLX44_RS16485 | -
MNXR188726_c2 | MNXM9 + MNXM1103769 -> MNXM1103205 + MNXM174 | cytosol_2 | - | HLX44_RS17235 | -
MNXR133777_c2_r | MNXM1103205 + MNXM168 -> MNXM9 + MNXM1105760 | cytosol_2 | - | HLX44_RS08870 | -
MNXR133777_c2 | MNXM9 + MNXM1105760 -> MNXM1103205 + MNXM168 | cytosol_2 | - | HLX44_RS19035 or HLX44_RS06845 or HLX44_RS16675 | -
MNXR188678_c2_r | MNXM1 + MNXM1103205 + MNXM216 -> MNXM9 + MNXM1101283 | cytosol_2 | - | HLX44_RS17505 and HLX44_RS20540 and HLX44_RS19200 | -
MNXR188678_c2 | MNXM9 + MNXM1101283 -> MNXM1 + MNXM1103205 + MNXM216 | cytosol_2 | - | HLX44_RS16695 | -
MNXR133772_c2_r | MNXM1103205 + MNXM158 -> MNXM9 + MNXM1103104 | cytosol_2 | - | HLX44_RS10940 | -
MNXR190950_c2 | MNXM1103104 + MNXM394 -> MNXM1 + MNXM1104823 + MNXM152 | cytosol_2 | - | HLX44_RS05055 | -
MNXR190884_c2_r | MNXM1 + MNXM1104823 + MNXM735047 -> MNXM1103104 + MNXM286 | cytosol_2 | - | HLX44_RS06395 or (HLX44_RS14975 and HLX44_RS16325) | -
MNXR189008_c2 | MNXM1103104 + MNXM1101474 -> MNXM1 + MNXM1104823 + MNXM1102128 | cytosol_2 | - | HLX44_RS16630 or HLX44_RS10550 | -
MNXR188501_c2 | MNXM3 + MNXM1102128 -> MNXM40333 + MNXM1101474 | cytosol_2 | - | HLX44_RS01140 | -
MNXR188728_c2 | MNXM23 + MNXM1101474 -> MNXM1 + MNXM1102128 + MNXM73 | cytosol_2 | - | HLX44_RS08665 and HLX44_RS17865 | -
MNXR151860_c2_r | MNXM1102128 + MNXM739669 -> MNXM1104529 + MNXM732762 | cytosol_2 | - | HLX44_RS08645 | -
MNXR151858_c2_r | MNXM732761 + MNXM1104529 -> MNXM1 + MNXM1102128 + MNXM739668 | cytosol_2 | - | HLX44_RS05735 | -
MNXR144707_c2_r | MNXM1102128 + MNXM6241 -> MNXM1104702 + MNXM7536 | cytosol_2 | - | HLX44_RS03935 | -
MNXR144707_c2 | MNXM1104702 + MNXM7536 -> MNXM1102128 + MNXM6241 | cytosol_2 | - | HLX44_RS14305 | -
MNXR144716_c2_r | MNXM1102128 + MNXM7536 -> MNXM1104702 + MNXM7957 | cytosol_2 | - | HLX44_RS06400 | -
MNXR152122_c2 | 2 MNXM8 + H2O + MNXM1104702 -> 3 MNXM1 + 2 MNXM10 + MNXM1104890 | cytosol_2 | - | HLX44_RS03590 | -
MNXR192002_c2 | MNXM10 + 2 MNXM735438 + 2 MNXM1107903 -> MNXM1 + MNXM8 + 2 MNXM732398 | cytosol_2 | - | HLX44_RS03245 and HLX44_RS12030 and HLX44_RS18875 and HLX44_RS11185 and HLX44_RS05145 | -
MNXR134886_c2 | MNXM1 + MNXM738702 + MNXM10423 -> MNXM5 + MNXM10422 | cytosol_2 | - | HLX44_RS20545 | -
MNXR134887_c2 | MNXM10422 -> H2O + MNXM8210 | cytosol_2 | - | HLX44_RS21500 | -
MNXR134887_c2_r | H2O + MNXM8210 -> MNXM10422 | cytosol_2 | - | HLX44_RS08265 | -
MNXR134886_c2_r | MNXM5 + MNXM10422 -> MNXM1 + MNXM738702 + MNXM10423 | cytosol_2 | - | HLX44_RS08870 | -
MNXR151441_c2 | MNXM1 + MNXM737312 -> MNXM13 + H2O + MNXM730221 | cytosol_2 | - | HLX44_RS16245 or HLX44_RS08905 or (HLX44_RS08860 and HLX44_RS19745) | -
MNXR126234_c2_r | MNXM741173 + MNXM730221 -> MNXM20 + MNXM741664 | cytosol_2 | - | HLX44_RS03490 | -
MNXR95388_c2 | MNXM20 + MNXM817 -> MNXM741173 + MNXM1062 | cytosol_2 | - | HLX44_RS11750 and HLX44_RS05785 | -
MNXR95388_c2_r | MNXM741173 + MNXM1062 -> MNXM20 + MNXM817 | cytosol_2 | - | HLX44_RS20150 and HLX44_RS15225 | -
MNXR190730_c2 | MNXM20 + MNXM728337 -> MNXM741173 + MNXM1103447 | cytosol_2 | - | HLX44_RS03590 | -
MNXR189125_c2_r | MNXM1 + MNXM10 + MNXM729302 + MNXM1103447 -> MNXM8 + H2O + MNXM728337 | cytosol_2 | - | HLX44_RS08870 | -
MNXR189125_c2 | MNXM8 + H2O + MNXM728337 -> MNXM1 + MNXM10 + MNXM729302 + MNXM1103447 | cytosol_2 | - | HLX44_RS16660 | -
MNXR134933_c2 | MNXM1 + MNXM10 + MNXM8004 -> MNXM8 + MNXM8003 | cytosol_2 | - | - | -
MNXR145204_c2 | MNXM8 + MNXM1105919 -> MNXM1 + MNXM10 + MNXM305 | cytosol_2 | - | HLX44_RS16495 and HLX44_RS11565 | -
MNXR134938_c2 | MNXM1 + MNXM10 + MNXM8226 -> MNXM8 + MNXM8225 | cytosol_2 | - | HLX44_RS19035 or HLX44_RS06845 or HLX44_RS16675 | -
MNXR100066_c2 | MNXM8 + MNXM1277 -> MNXM1 + MNXM10 + MNXM1024 | cytosol_2 | - | - | -
MNXR145928_c2 | MNXM1024 + MNXM1705 -> MNXM256 + MNXM730605 | cytosol_2 | - | HLX44_RS15915 | -
MNXR145675_c2 | MNXM1 + MNXM256 + MNXM732866 -> MNXM13 + MNXM739354 | cytosol_2 | - | HLX44_RS05185 or (HLX44_RS05190 and HLX44_RS19995) or HLX44_RS19995 | -
MNXR142260_c2 | MNXM1024 + MNXM739354 -> MNXM256 + MNXM740145 | cytosol_2 | - | HLX44_RS13575 or HLX44_RS13575 | -
MNXR145679_c2 | MNXM1 + MNXM256 + MNXM404 -> MNXM13 + MNXM739428 | cytosol_2 | - | HLX44_RS19790 and HLX44_RS14005 and HLX44_RS18600 | -
MNXR146793_c2_r | MNXM256 + MNXM735017 -> MNXM1024 + MNXM3480 | cytosol_2 | - | HLX44_RS05740 | -
MNXR146793_c2 | MNXM1024 + MNXM3480 -> MNXM256 + MNXM735017 | cytosol_2 | - | HLX44_RS07390 | -
MNXR142260_c2_r | MNXM256 + MNXM740145 -> MNXM1024 + MNXM739354 | cytosol_2 | - | HLX44_RS03855 | -
MNXR100066_c2_r | MNXM1 + MNXM10 + MNXM1024 -> MNXM8 + MNXM1277 | cytosol_2 | - | HLX44_RS13575 or HLX44_RS13575 | -
MNXR153363_c2 | MNXM1277 + MNXM1104531 -> MNXM727276 + MNXM740145 | cytosol_2 | - | HLX44_RS07340 | -
MNXR134818_c2 | MNXM3 + MNXM727276 + MNXM3273 -> MNXM11 + MNXM728294 + MNXM5746 | cytosol_2 | - | HLX44_RS19920 | -
MNXR188513_c2_r | MNXM11 + MNXM1103300 -> MNXM3 + MNXM1108016 | cytosol_2 | - | HLX44_RS19585 | -
MNXR188513_c2 | MNXM3 + MNXM1108016 -> MNXM11 + MNXM1103300 | cytosol_2 | - | HLX44_RS07845 | -
MNXR188487_c2 | MNXM3 + MNXM729302 + MNXM1103300 -> 2 MNXM1 + MNXM8 + MNXM11 + MNXM728294 | cytosol_2 | - | HLX44_RS01285 or HLX44_RS16835 | -
MNXR120102_c2_r | 2 MNXM11 + MNXM1100857 -> 2 MNXM1103553 + MNXM1101269 | cytosol_2 | - | - | -
MNXR120102_c2 | 2 MNXM1103553 + MNXM1101269 -> 2 MNXM11 + MNXM1100857 | cytosol_2 | - | HLX44_RS04810 or HLX44_RS04805 or HLX44_RS04800 | -
MNXR114873_c2_r | MNXM11 + MNXM11740 -> MNXM1103553 + MNXM1104368 | cytosol_2 | - | - | -
MNXR146345_c2 | MNXM741334 + MNXM1103553 -> H2O + MNXM729079 + MNXM344 | cytosol_2 | - | HLX44_RS03590 | -
MNXR190906_c2 | MNXM1103104 + MNXM344 -> MNXM1 + MNXM1104823 + MNXM436 | cytosol_2 | - | HLX44_RS02730 | -
MNXR151527_c2_r | MNXM1104823 + MNXM732171 -> MNXM730303 + MNXM733032 | cytosol_2 | - | HLX44_RS03170 | -
MNXR151527_c2 | MNXM730303 + MNXM733032 -> MNXM1104823 + MNXM732171 | cytosol_2 | - | HLX44_RS16835 or HLX44_RS01285 or HLX44_RS12930 | -
MNXR136142_c2_r | 45 MNXM1104823 + 45 MNXM1102128 + MNXM9134 -> 45 MNXM1104890 + 45 MNXM1100890 | cytosol_2 | - | HLX44_RS09770 | -
MNXR136142_c2 | 45 MNXM1104890 + 45 MNXM1100890 -> 45 MNXM1104823 + 45 MNXM1102128 + MNXM9134 | cytosol_2 | - | - | -
MNXR144713_c2_r | MNXM1102128 + MNXM7535 -> MNXM1104702 + MNXM7956 | cytosol_2 | - | HLX44_RS05170 and HLX44_RS15835 | -
MNXR144716_c2 | MNXM1104702 + MNXM7957 -> MNXM1102128 + MNXM7536 | cytosol_2 | - | HLX44_RS07975 | -
MNXR136303_c2_r | 24 MNXM1102128 + MNXM8989 -> 24 MNXM1104529 + MNXM5882 | cytosol_2 | - | HLX44_RS10640 or HLX44_RS19940 or HLX44_RS19940 or HLX44_RS02470 or HLX44_RS10640 | -
MNXR151860_c2 | MNXM1104529 + MNXM732762 -> MNXM1102128 + MNXM739669 | cytosol_2 | - | HLX44_RS20525 and HLX44_RS15730 and HLX44_RS09705 | -
MNXR151999_c2_r | MNXM1102128 + MNXM2843 -> MNXM1101258 + MNXM1101902 | cytosol_2 | - | HLX44_RS18960 | -
MNXR151999_c2 | MNXM1101258 + MNXM1101902 -> MNXM1102128 + MNXM2843 | cytosol_2 | - | HLX44_RS11245 and HLX44_RS06135 | -
MNXR136310_c2_r | 24 MNXM1102128 + MNXM8312 -> 24 MNXM1104529 + MNXM5623 | cytosol_2 | - | HLX44_RS04355 and HLX44_RS02065 | -
MNXR189886_c2 | H2O + MNXM1104529 -> MNXM1102128 + MNXM1105881 | cytosol_2 | - | HLX44_RS20545 | -
MNXR144706_c2_r | MNXM1102128 + MNXM6244 -> MNXM1104702 + MNXM7539 | cytosol_2 | - | HLX44_RS19595 | -
MNXR144713_c2 | MNXM1104702 + MNXM7956 -> MNXM1102128 + MNXM7535 | cytosol_2 | - | HLX44_RS07790 or HLX44_RS05330 | -
MNXR144714_c2_r | MNXM1102128 + MNXM7540 -> MNXM1104702 + MNXM7961 | cytosol_2 | - | HLX44_RS19035 or HLX44_RS06845 or HLX44_RS16675 | -
MNXR144706_c2 | MNXM1104702 + MNXM7539 -> MNXM1102128 + MNXM6244 | cytosol_2 | - | HLX44_RS20545 | -
MNXR144708_c2_r | MNXM1102128 + MNXM6243 -> MNXM1104702 + MNXM7538 | cytosol_2 | - | HLX44_RS07790 or HLX44_RS05330 | -
MNXR144714_c2 | MNXM1104702 + MNXM7961 -> MNXM1102128 + MNXM7540 | cytosol_2 | - | HLX44_RS18855 | -
MNXR144705_c2_r | MNXM1102128 + MNXM6245 -> MNXM1104702 + MNXM7540 | cytosol_2 | - | HLX44_RS05330 | -
MNXR152254_c2 | MNXM1104702 -> MNXM1104754 | cytosol_2 | - | HLX44_RS10925 | -
MNXR152254_c2_r | MNXM1104754 -> MNXM1104702 | cytosol_2 | - | HLX44_RS07790 or HLX44_RS05330 | -
MNXR144708_c2 | MNXM1104702 + MNXM7538 -> MNXM1102128 + MNXM6243 | cytosol_2 | - | HLX44_RS16870 and HLX44_RS00445 | -
MNXR144700_c2_r | MNXM1102128 + MNXM6247 -> MNXM1104702 + MNXM7542 | cytosol_2 | - | HLX44_RS15160 or (HLX44_RS15160 and HLX44_RS15155) or HLX44_RS15155 | -
MNXR144705_c2 | MNXM1104702 + MNXM7540 -> MNXM1102128 + MNXM6245 | cytosol_2 | - | HLX44_RS08870 | -
MNXR144711_c2_r | MNXM1102128 + MNXM7543 -> MNXM1104702 + MNXM4217 | cytosol_2 | - | HLX44_RS15150 | -
MNXR144700_c2 | MNXM1104702 + MNXM7542 -> MNXM1102128 + MNXM6247 | cytosol_2 | - | HLX44_RS20205 | -
MNXR144704_c2_r | MNXM1102128 + MNXM6240 -> MNXM1104702 + MNXM7535 | cytosol_2 | - | HLX44_RS14770 or HLX44_RS02470 or HLX44_RS15315 or HLX44_RS14770 or HLX44_RS14770 | -
MNXR144711_c2 | MNXM1104702 + MNXM4217 -> MNXM1102128 + MNXM7543 | cytosol_2 | - | HLX44_RS07790 or HLX44_RS05330 | -
MNXR144712_c2_r | MNXM1102128 + MNXM7537 -> MNXM1104702 + MNXM7958 | cytosol_2 | - | HLX44_RS07790 or HLX44_RS05330 | -
MNXR144704_c2 | MNXM1104702 + MNXM7535 -> MNXM1102128 + MNXM6240 | cytosol_2 | - | HLX44_RS15150 | -
MNXR136309_c2_r | 24 MNXM1102128 + MNXM8772 -> 24 MNXM1104529 + MNXM5794 | cytosol_2 | - | HLX44_RS05330 | -
MNXR136303_c2 | 24 MNXM1104529 + MNXM5882 -> 24 MNXM1102128 + MNXM8989 | cytosol_2 | - | HLX44_RS11235 | -
MNXR146661_c2_r | MNXM1102128 + MNXM728115 -> MNXM1104529 + MNXM732171 | cytosol_2 | - | HLX44_RS09770 | -
MNXR136310_c2 | 24 MNXM1104529 + MNXM5623 -> 24 MNXM1102128 + MNXM8312 | cytosol_2 | - | HLX44_RS05330 | -
MNXR144703_c2_r | MNXM1102128 + MNXM6242 -> MNXM1104702 + MNXM7537 | cytosol_2 | - | HLX44_RS09675 | -
MNXR144712_c2 | MNXM1104702 + MNXM7958 -> MNXM1102128 + MNXM7537 | cytosol_2 | - | HLX44_RS15115 or HLX44_RS14515 or HLX44_RS14520 | -
MNXR144702_c2_r | MNXM1102128 + MNXM6248 -> MNXM1104702 + MNXM7543 | cytosol_2 | - | HLX44_RS07275 | -
MNXR144703_c2 | MNXM1104702 + MNXM7537 -> MNXM1102128 + MNXM6242 | cytosol_2 | - | HLX44_RS13885 and HLX44_RS16085 | -
MNXR144717_c2_r | MNXM1102128 + MNXM7538 -> MNXM1104702 + MNXM7959 | cytosol_2 | - | HLX44_RS14660 and HLX44_RS00165 and HLX44_RS21210 and HLX44_RS01520 and HLX44_RS00615 and HLX44_RS06335 and HLX44_RS01670 | -
MNXR144702_c2 | MNXM1104702 + MNXM7543 -> MNXM1102128 + MNXM6248 | cytosol_2 | - | HLX44_RS19720 and HLX44_RS04220 and HLX44_RS14965 and HLX44_RS14605 and HLX44_RS04150 | -
MNXR144709_c2_r | MNXM1102128 + MNXM7542 -> MNXM1104702 + MNXM3132 | cytosol_2 | - | HLX44_RS00800 | -
MNXR144717_c2 | MNXM1104702 + MNXM7959 -> MNXM1102128 + MNXM7538 | cytosol_2 | - | HLX44_RS17080 and HLX44_RS17070 and HLX44_RS17075 | -
MNXR136305_c2_r | 24 MNXM1102128 + MNXM9122 -> 24 MNXM1104529 + MNXM5933 | cytosol_2 | - | HLX44_RS14975 and HLX44_RS16325 | -
MNXR151539_c2 | MNXM1104529 -> MNXM1101258 | cytosol_2 | - | HLX44_RS11440 and HLX44_RS05975 | -
MNXR152100_c2 | 2 MNXM8 + H2O + MNXM1101258 -> 3 MNXM1 + 2 MNXM10 + MNXM1105744 | cytosol_2 | - | HLX44_RS18340 | -
MNXR134942_c2 | MNXM1 + MNXM10 + MNXM8150 -> MNXM8 + MNXM8148 | cytosol_2 | - | HLX44_RS21040 | -